One subsystem of Model Exported from COBRA Toolbox (hongzhonglu/yeast_GEM_multi_omics_analysis), a genome-scale metabolic model of Saccharomyces cerevisiae S288C: 3 reactions and 1 gene.

1. hydrogen sulfide transport
   hydrogen sulfide (s_0841) => hydrogen sulfide (s_4263)  (cytoplasm)
   Genes: SOA1 [YIL166C]
   Note: Sulfur volatiles curation (PR #296)

2. alkanesulfonate transport
   alkanesulfonate (s_4266) => alkanesulfonate (s_4265)  (cytoplasm)
   Genes: SOA1 [YIL166C]
   Note: Sulfur volatiles curation (PR #296)

3. taurocholate transport
   taurocholate (s_4268) => taurocholate (s_4267)  (cytoplasm)
   Genes: SOA1 [YIL166C]
   Note: Sulfur volatiles curation (PR #296)

Subsystem: Transport[c, e]